Model Exported from COBRA Toolbox (emilpaulitz/PCM): MetaCyc:L-glutamate biosynthesis V
Organism: an organism or community that the file does not name
3 reactions and 3 genes.

1. L-glutamate:ferredoxin oxidoreductase (transaminating), EC 1.4.7.1
   alpha-Ketoglutarate, 2-Oxoglutarate + Glutamine + 2 H+, proton + 2 Reduced ferredoxin + 0.30047 prot_G00511 => 2 Glutamate + 2 Oxidized ferredoxin  (chloroplast)
   Genes: ATAre_2_2G40050

2. L-glutamate:ferredoxin oxidoreductase (transaminating), EC 1.4.7.1
   alpha-Ketoglutarate, 2-Oxoglutarate + Glutamine + 2 H+, proton + 2 Reduced ferredoxin + 0.298901 prot_G01383 => 2 Glutamate + 2 Oxidized ferredoxin  (chloroplast)
   Genes: ATAre_2_5G13040

3. L-glutamate:ferredoxin oxidoreductase (transaminating), EC 1.4.7.1
   alpha-Ketoglutarate, 2-Oxoglutarate + Glutamine + 2 H+, proton + 2 Reduced ferredoxin + 0.409446 prot_G01264 => 2 Glutamate + 2 Oxidized ferredoxin  (chloroplast)
   Genes: ATAre_2_5G51770